Pathway: Biosynthesis of secondary metabolites - Sphingomonas sp. NBWT7
KEGG pathway spnw01110
Organism: Sphingomonas sp. NBWT7
Projected from a reference pathway through KEGG orthologs, so not all of it need apply to this organism.
Only part of this genome's gene assignments is listed here.
Class: Pathway map

## Reactions
* 5-Aminolevulinate <=> Porphobilinogen. 2 5-Aminolevulinate <=> Porphobilinogen + 2 H2O (R00036, EC 4.2.1.24). Catalysed by porphobilinogen synthase: hemB (F1C10_00385).
* Glycine <=> Ammonia. Glycine + Tetrahydrofolate + NAD+ <=> 5,10-Methylenetetrahydrofolate + Ammonia + CO2 + NADH + H+ (R01221, EC 1.4.1.27). Catalysed by dihydrolipoyl dehydrogenase: lpdA (F1C10_05940), lpdA (F1C10_10130); glycine cleavage system T protein (aminomethyltransferase): gcvT (F1C10_07080).
* GTP <=> 2,5-Diamino-6-(5-phospho-D-ribosylamino)pyrimidin-4(3H)-one. GTP + 4 H2O <=> Formate + 2,5-Diamino-6-(5-phospho-D-ribosylamino)pyrimidin-4(3H)-one + 2 Orthophosphate (R00425, EC 3.5.4.25). Catalysed by 3,4-dihydroxy 2-butanone 4-phosphate synthase / GTP cyclohydrolase II: ribB (F1C10_08665).
* D-Ribulose 5-phosphate <=> L-3,4-Dihydroxybutan-2-one 4-phosphate. D-Ribulose 5-phosphate <=> L-3,4-Dihydroxybutan-2-one 4-phosphate + Formate (R07281, EC 4.1.99.12). Catalysed by 3,4-dihydroxy 2-butanone 4-phosphate synthase / GTP cyclohydrolase II: ribB.
* 2-C-Methyl-D-erythritol 2,4-cyclodiphosphate <=> 1-Hydroxy-2-methyl-2-butenyl 4-diphosphate. 2-C-Methyl-D-erythritol 2,4-cyclodiphosphate + 2 Reduced ferredoxin <=> 1-Hydroxy-2-methyl-2-butenyl 4-diphosphate + H2O + 2 Oxidized ferredoxin (R08689, EC 1.17.7.1). Catalysed by (E)-4-hydroxy-3-methylbut-2-enyl-diphosphate synthase: ispG (F1C10_13170).
* 2-C-Methyl-D-erythritol 2,4-cyclodiphosphate <=> 1-Hydroxy-2-methyl-2-butenyl 4-diphosphate. 1-Hydroxy-2-methyl-2-butenyl 4-diphosphate + H2O + Oxidized flavodoxin <=> 2-C-Methyl-D-erythritol 2,4-cyclodiphosphate + Reduced flavodoxin (R10859, EC 1.17.7.3). Catalysed by (E)-4-hydroxy-3-methylbut-2-enyl-diphosphate synthase: ispG.
* Glycine <=> 5-Aminolevulinate. Succinyl-CoA + Glycine <=> 5-Aminolevulinate + CoA + CO2 (R00830, EC 2.3.1.37). Catalysed by 5-aminolevulinate synthase: hemA (F1C10_12515).
* L-Glutamine <=> Carbamoyl phosphate. 2 ATP + L-Glutamine + HCO3- + H2O <=> 2 ADP + Orthophosphate + L-Glutamate + Carbamoyl phosphate (R00575, EC 6.3.5.5). Catalysed by carbamoyl-phosphate synthase large subunit: carB (F1C10_02395).
* Acetyl-CoA <=> Malonyl-CoA. ATP + Acetyl-CoA + HCO3- <=> ADP + Orthophosphate + Malonyl-CoA (R00742, EC 6.4.1.2). Catalysed by acetyl-CoA carboxylase, biotin carboxylase subunit: accC (F1C10_05670).
* Acetate <=> Acetyl-CoA. ATP + Acetate + CoA <=> AMP + Diphosphate + Acetyl-CoA (R00235, EC 6.2.1.1). Catalysed by acetyl-CoA synthetase: acs (F1C10_08805).
* Malonyl-CoA <=> Dodecanoyl-[acyl-carrier protein]. Malonyl-CoA + Acetyl-CoA <=> Dodecanoyl-[acyl-carrier protein] (R11671). Catalysed by enoyl-[acyl-carrier protein] reductase I: fabI (F1C10_12810).
* Pyruvate <=> Phosphoenolpyruvate. ATP + Pyruvate <=> ADP + Phosphoenolpyruvate (R00200, EC 2.7.1.40). Catalysed by pyruvate kinase: pyk (F1C10_15135).
* Pyruvate <=> Acetyl-CoA. Pyruvate + CoA + NAD+ <=> Acetyl-CoA + CO2 + NADH + H+ (R00209, EC 1.2.1.104). Catalysed by dihydrolipoyl dehydrogenase: lpdA.
* 2-Oxoglutarate <=> Succinyl-CoA. 2-Oxoglutarate + CoA + NAD+ <=> Succinyl-CoA + CO2 + NADH + H+ (R08549, EC 1.2.1.105). Catalysed by dihydrolipoyl dehydrogenase: lpdA.
* L-Glutamate <=> 2-Oxoglutarate. 2 L-Glutamate + NADP+ <=> L-Glutamine + 2-Oxoglutarate + NADPH + H+ (R00114, EC 1.4.1.13). Catalysed by glutamate synthase (NADPH) large chain: gltB (F1C10_11935).
* N-Acetyl-L-glutamate <=> N-Acetyl-L-glutamate 5-phosphate. ATP + N-Acetyl-L-glutamate <=> ADP + N-Acetyl-L-glutamate 5-phosphate (R02649, EC 2.7.2.8). Catalysed by acetylglutamate kinase: argB (F1C10_08830).
* L-Cystathionine <=> L-Homocysteine. L-Cystathionine + H2O <=> L-Homocysteine + Ammonia + Pyruvate (R01286, EC 4.4.1.13). Catalysed by cysteine-S-conjugate beta-lyase: metC (F1C10_01915).
* 2-Phospho-D-glycerate <=> 3-Phospho-D-glycerate (R01518, EC 5.4.2.11). Catalysed by 2,3-bisphosphoglycerate-dependent phosphoglycerate mutase: gpmA (F1C10_00590).
* Ammonia <=> L-Glutamine. L-Glutamine + H2O <=> L-Glutamate + Ammonia (R00256, EC 6.3.5.5). Catalysed by carbamoyl-phosphate synthase large subunit: carB.
* L-Proline <=> (S)-1-Pyrroline-5-carboxylate. L-Proline + Quinone <=> (S)-1-Pyrroline-5-carboxylate + Hydroquinone (R01253, EC 1.5.5.2). Catalysed by RHH-type transcriptional regulator, proline utilization regulon repressor / proline dehydrogenase / delta 1-pyrroline-5-carboxylate dehydrogenase: putA (F1C10_07915).
* 2-Oxoadipate <=> Glutaryl-CoA. 2-Oxoadipate + CoA + NAD+ <=> Glutaryl-CoA + CO2 + NADH + H+ (R01933, EC 1.2.1.-). Catalysed by dihydrolipoyl dehydrogenase: lpdA.
* (S)-Malate <=> Fumarate. (S)-Malate <=> Fumarate + H2O (R01082, EC 4.2.1.2). Catalysed by fumarate hydratase, class II: fumC (F1C10_06125).
* Succinate <=> Succinyl-CoA. ATP + Succinate + CoA <=> ADP + Orthophosphate + Succinyl-CoA (R00405, EC 6.2.1.5). Catalysed by succinyl-CoA synthetase alpha subunit: sucD (F1C10_07440); succinyl-CoA synthetase beta subunit: sucC (F1C10_12615).
* Sulfate <=> Adenylyl sulfate. ATP + Sulfate <=> Diphosphate + Adenylyl sulfate (R00529, EC 2.7.7.4). Catalysed by bifunctional enzyme CysN/CysC: cysN (F1C10_12065); sulfate adenylyltransferase subunit 2: cysD (F1C10_12060).
* 5'-Phosphoribosyl-N-formylglycinamide <=> 2-(Formamido)-N1-(5'-phosphoribosyl)acetamidine. ATP + 5'-Phosphoribosyl-N-formylglycinamide + L-Glutamine + H2O <=> ADP + Orthophosphate + 2-(Formamido)-N1-(5'-phosphoribosyl)acetamidine + L-Glutamate (R04463, EC 6.3.5.3). Catalysed by phosphoribosylformylglycinamidine synthase subunit PurL: purL (F1C10_05690).
* Enzyme N6-(dihydrolipoyl)lysine + NAD+ <=> Enzyme N6-(lipoyl)lysine + NADH + H+ (R07618, EC 1.8.1.4). Catalysed by dihydrolipoyl dehydrogenase: lpdA.

## Other genes on the map
* aguB (F1C10_06510): N-carbamoylputrescine amidase [K12251; EC 3.5.1.53]
